Glycine, serine and threonine metabolism - Lactococcus lactis subsp. cremoris MG1363
KEGG pathway llm00260
Organism: Lactococcus lactis subsp. cremoris MG1363 (Prokaryotes > Bacteria > Bacilli > Lactococcus)
The steps and any description are KEGG's general ones. This genome's genes are matched to them by orthology.
Class: Metabolism > Amino acid metabolism

Serine is derived from 3-phospho-D-glycerate, an intermediate of glycolysis, and glycine is derived from serine. Threonine is an essential amino acid, which animals cannot synthesize. In bacteria and plants, threonine is derived from aspartate.

Threonine biosynthesis, aspartate => homoserine => threonine (module M00018, complete in this genome)
Step 1: L-Aspartate => 4-Phospho-L-aspartate. ATP + L-Aspartate <=> ADP + 4-Phospho-L-aspartate (R00480, EC 2.7.2.4). Catalysed by aspartate kinase: thrA (llmg_1820).
Step 2: 4-Phospho-L-aspartate => L-Aspartate 4-semialdehyde. L-Aspartate 4-semialdehyde + Orthophosphate + NADP+ <=> 4-Phospho-L-aspartate + NADPH + H+ (R02291, EC 1.2.1.11). Catalysed by aspartate-semialdehyde dehydrogenase: asd (llmg_0871).
Step 3: L-Aspartate 4-semialdehyde <=> L-Homoserine. L-Homoserine + NAD+ <=> L-Aspartate 4-semialdehyde + NADH + H+ (R01773, EC 1.1.1.3). Catalysed by homoserine dehydrogenase: hom (llmg_1332). Alternatively: L-Homoserine + NADP+ <=> L-Aspartate 4-semialdehyde + NADPH + H+ (R01775, EC 1.1.1.3). Catalysed by homoserine dehydrogenase: hom.
Step 4: L-Homoserine => O-Phospho-L-homoserine. ATP + L-Homoserine <=> ADP + O-Phospho-L-homoserine (R01771, EC 2.7.1.39). Catalysed by homoserine kinase: thrB (llmg_1331).
Step 5: O-Phospho-L-homoserine => L-Threonine. O-Phospho-L-homoserine + H2O <=> L-Threonine + Orthophosphate (R01466, EC 4.2.3.1). Catalysed by threonine synthase: thrC (llmg_2387).

Serine biosynthesis, glycerate-3P => serine (module M00020, complete in this genome)
Step 1: 3-Phospho-D-glycerate <=> 3-Phosphonooxypyruvate. 3-Phospho-D-glycerate + NAD+ <=> 3-Phosphonooxypyruvate + NADH + H+ (R01513, EC 1.1.1.95). Catalysed by D-3-phosphoglycerate dehydrogenase / 2-oxoglutarate reductase: serA (llmg_0566).
Step 2: 3-Phosphonooxypyruvate <=> O-Phospho-L-serine. O-Phospho-L-serine + 2-Oxoglutarate <=> 3-Phosphonooxypyruvate + L-Glutamate (R04173, EC 2.6.1.52). Catalysed by phosphoserine aminotransferase: serC (llmg_0565).
Step 3: O-Phospho-L-serine => L-Serine. O-Phospho-L-serine + H2O <=> L-Serine + Orthophosphate (R00582, EC 3.1.3.3). Catalysed by phosphoserine phosphatase: serB (llmg_0567).

Further reactions
* Glycine <=> L-Serine. 5,10-Methylenetetrahydrofolate + Glycine + H2O <=> Tetrahydrofolate + L-Serine (R00945, EC 2.1.2.1). Catalysed by glycine hydroxymethyltransferase: glyA (llmg_0563).
* L-Serine => Pyruvate. L-Serine <=> Pyruvate + Ammonia (R00220, EC 4.3.1.17, 4.3.1.19). Catalysed by L-serine dehydratase: sdaA (llmg_1732), sdaB (llmg_1733); threonine dehydratase: ilvA (llmg_1276).
* Dihydrolipoylprotein => Lipoylprotein. Dihydrolipoylprotein + NAD+ <=> Lipoylprotein + NADH + H+ (R03815, EC 1.8.1.4). Catalysed by dihydrolipoyl dehydrogenase: pdhD (llmg_0071).
* L-Threonine => 2-Oxobutanoate. L-Threonine <=> 2-Oxobutanoate + Ammonia (R00996, EC 4.3.1.19). Catalysed by threonine dehydratase: ilvA.
* L-Serine => L-Tryptophan. L-Serine + Indoleglycerol phosphate <=> L-Tryptophan + D-Glyceraldehyde 3-phosphate + H2O (R02722, EC 4.2.1.20). Catalysed by tryptophan synthase alpha chain: trpA (llmg_1042); tryptophan synthase beta chain: trpB (llmg_1041).
* 2-Phospho-D-glycerate <=> 3-Phospho-D-glycerate (R01518, EC 5.4.2.11). Catalysed by 2,3-bisphosphoglycerate-dependent phosphoglycerate mutase: pmg (llmg_0355), llmg_1894.

Modules complete in this genome
* Serine biosynthesis, glycerate-3P => serine (M00020)
* Threonine biosynthesis, aspartate => homoserine => threonine (M00018)
